Generated by homology with MetaCyc database (JunGeng/Microbiota-D3): ethylene biosynthesis V (engineered)
Organism: Roseburia inulinivorans DSM 16841
3 reactions and 3 genes.

- acetyl-CoA + oxaloacetate + H2O -> citrate + CoA + H+ in the system. citrate synthase (EC 2.3.3.16, 2.3.3.1), encoded by LK408_RS17945. Rhea 16846; KEGG R00351.
- 2-phospho-D-glycerate <-> 3-phospho-D-glycerate in the system. 2,3-bisphosphoglycerate-independent phosphoglycerate mutase;2,3-bisphosphoglycerate-dependent phosphoglycerate mutase;cofactor-independent phosphoglycerate mutase (EC 5.4.2.12), encoded by gpmI. Rhea 15904; KEGG R01518.
- 2-phospho-D-glycerate <-> phosphoenolpyruvate + H2O in the system. enolase;phosphoglycerate enolase;phosphopyruvate hydratase (EC 4.2.1.11), encoded by eno. Rhea 10167; KEGG R00658.